One subsystem of 2420309.3 (emmamglass/PATHGENN), a genome-scale metabolic model of Streptococcus sp. FDAARGOS_521: 4 reactions and 7 genes.
The model file names no subsystems; reactions are grouped by the subsystem or pathway that their identifiers have in BiGG, VMH, KEGG or MetaCyc, so a group may be only a fragment of its pathway.
Identifiers like sag:SAG0054 are KEGG genes, often of other species, which seem to stand in for this genome's matching genes.

1. primary_alcohol:NAD+ oxidoreductase, EC 1.1.1.1, 1.1.1.71
   1-Alcohol + NAD ⇌ RCHO + NADH + H+  (cytosol)
   Genes: sag:SAG0054 or sag:SAG0428 or sag:SAG0053 or std:SPPN_10495

2. Acetyl-Coa C-Acyltransferase, Putative / 3-Ketoacyl-Coa Thiolase, Putative, EC 2.3.1.9
   2 Acetyl-CoA ⇌ CoA + Acetoacetyl-CoA  (cytosol)
   Genes: sag:SAG0466

3. Long-Chain-3-Hydroxyacyl-Coa Dehydrogenase, EC 1.1.1.211, 1.1.1.35
   (S)-3-Hydroxybutyryl-CoA + NAD ⇌ Acetoacetyl-CoA + NADH + H+  (cytosol)
   Genes: sag:SAG1673

4. Probable Enoyl-Coa Hydratase/Isomerase, EC 4.2.1.-, 4.2.1.17, 4.2.1.55
   Crotonyl-CoA + H2O ⇌ (S)-3-Hydroxybutyryl-CoA  (cytosol)
   Genes: dex:HWD60_13890

Subsystem: Fatty Acid Degradation